Pathway: Naphthalene degradation - Arthrobacter sp. PAMC 25486
KEGG pathway arm00626
Organism: Arthrobacter sp. PAMC 25486 (Prokaryotes > Bacteria > Actinomycetota > Arthrobacter)
Projected from a reference pathway through KEGG orthologs, so not all of it need apply to this organism.
Class: Metabolism > Xenobiotics biodegradation and metabolism

Reactions:
1-Hydroxymethylnaphthalene => 1-Naphthaldehyde. 1-Hydroxymethylnaphthalene + NAD+ <=> 1-Naphthaldehyde + NADH + H+ (R06917, EC 1.1.1.1). Catalysed by alcohol dehydrogenase, propanol-preferring: ART_4079.
(2-Naphthyl)methanol => 2-Naphthaldehyde. (2-Naphthyl)methanol + NAD+ <=> 2-Naphthaldehyde + NADH + H+ (R06927, EC 1.1.1.1). Catalysed by alcohol dehydrogenase, propanol-preferring: ART_4079.
